One subsystem of GCA_001025215.1 (dienerlab/2026_strain_course), a genome-scale metabolic model of an organism or community that the file does not name: 33 reactions and 4 genes.

reaction | equation | compartment | EC | gene rule | PMID
Butanoate:CoA ligase (AMP-forming) | ATP + CoA + Butyrate => PPi + H+ + AMP + Butyryl-CoA | cytosol | 6.2.1.2, 6.2.1.3 | AP012330_1_1550 or AP012330_1_813 or AP012330_1_875 or AP012330_1_995 | -
Palmitate:CoA ligase (AMP-forming) | ATP + CoA + Palmitate => PPi + H+ + AMP + Palmitoyl-CoA | cytosol | 6.2.1.2, 6.2.1.3 | AP012330_1_1550 or AP012330_1_813 or AP012330_1_875 or AP012330_1_995 | -
FACOAL140(ISO) | ATP + CoA + fa1 => PPi + AMP + fa1coa | cytosol | 6.2.1.2, 6.2.1.3 | AP012330_1_1550 or AP012330_1_813 or AP012330_1_875 or AP012330_1_995 | -
FACOAL150(anteiso) | ATP + CoA + fa4 => PPi + AMP + fa4coa | cytosol | 6.2.1.2, 6.2.1.3 | AP012330_1_1550 or AP012330_1_813 or AP012330_1_875 or AP012330_1_995 | -
FACOAL150(ISO) | ATP + CoA + fa3 => PPi + AMP + fa3coa | cytosol | 6.2.1.2, 6.2.1.3 | AP012330_1_1550 or AP012330_1_813 or AP012330_1_875 or AP012330_1_995 | -
FACOAL160(ISO) | ATP + CoA + fa6 => PPi + AMP + fa6coa | cytosol | 6.2.1.2, 6.2.1.3 | AP012330_1_1550 or AP012330_1_813 or AP012330_1_875 or AP012330_1_995 | -
FACOAL170(anteiso) | ATP + CoA + fa12 => PPi + AMP + fa12coa | cytosol | 6.2.1.2, 6.2.1.3 | AP012330_1_1550 or AP012330_1_813 or AP012330_1_875 or AP012330_1_995 | -
FACOAL170(ISO) | ATP + CoA + fa11 => PPi + AMP + fa11coa | cytosol | 6.2.1.2, 6.2.1.3 | AP012330_1_1550 or AP012330_1_813 or AP012330_1_875 or AP012330_1_995 | -
acyl-coenzyme A ligase | ATP + CoA + Myristic acid => PPi + H+ + AMP + Myristoyl-CoA | cytosol | 6.2.1.2, 6.2.1.3 | AP012330_1_1550 or AP012330_1_813 or AP012330_1_875 or AP012330_1_995 | -
fatty-acid-CoA ligase (decanoate transport via vectoral Co-A coupling) | ATP [cytosol] + CoA [cytosol] + H+ [extracellular space] + Decanoate [extracellular space] => PPi [cytosol] + 2 H+ [cytosol] + AMP [cytosol] + Decanoyl-CoA [cytosol] | several | 6.2.1.2, 6.2.1.3 | AP012330_1_1550 or AP012330_1_813 or AP012330_1_875 or AP012330_1_995 | -
fatty-acid-CoA ligase (dodecanoate transport via vectoral Co-A coupling) | ATP [cytosol] + CoA [cytosol] + H+ [extracellular space] + ddca [extracellular space] => PPi [cytosol] + 2 H+ [cytosol] + AMP [cytosol] + Lauroyl-CoA [cytosol] | several | 6.2.1.2, 6.2.1.3 | AP012330_1_1550 or AP012330_1_813 or AP012330_1_875 or AP012330_1_995 | -
fatty-acid-CoA ligase (tetradecanoate transport via vectoral Co-A coupling) | ATP [cytosol] + CoA [cytosol] + H+ [extracellular space] + Myristic acid [extracellular space] => PPi [cytosol] + 2 H+ [cytosol] + AMP [cytosol] + Myristoyl-CoA [cytosol] | several | 6.2.1.2, 6.2.1.3 | AP012330_1_1550 or AP012330_1_813 or AP012330_1_875 or AP012330_1_995 | -
fatty-acid-CoA ligase (tetradecenoate transport via vectoral Co-A coupling) | ATP [cytosol] + CoA [cytosol] + H+ [extracellular space] + tetradecenoate [extracellular space] => PPi [cytosol] + H+ [cytosol] + AMP [cytosol] + Tetradecenoyl-CoA [cytosol] | several | 6.2.1.2, 6.2.1.3 | AP012330_1_1550 or AP012330_1_813 or AP012330_1_875 or AP012330_1_995 | -
fatty-acid-CoA ligase (hexadecanoate transport via vectoral Co-A coupling) | ATP [cytosol] + CoA [cytosol] + H+ [extracellular space] + Palmitate [extracellular space] => PPi [cytosol] + 2 H+ [cytosol] + AMP [cytosol] + Palmitoyl-CoA [cytosol] | several | 6.2.1.2, 6.2.1.3 | AP012330_1_1550 or AP012330_1_813 or AP012330_1_875 or AP012330_1_995 | -
fatty-acid-CoA ligase (hexadecenoate transport via vectoral Co-A coupling) | ATP [cytosol] + CoA [cytosol] + H+ [extracellular space] + hexadecenoate [extracellular space] => PPi [cytosol] + H+ [cytosol] + AMP [cytosol] + Hexadecenoyl-CoA [cytosol] | several | 6.2.1.2, 6.2.1.3 | AP012330_1_1550 or AP012330_1_813 or AP012330_1_875 or AP012330_1_995 | -
fatty-acid-CoA ligase (octadecanoate transport via vectoral Co-A coupling) | ATP [cytosol] + CoA [cytosol] + H+ [extracellular space] + ocdca [extracellular space] => PPi [cytosol] + 2 H+ [cytosol] + AMP [cytosol] + strcoa [cytosol] | several | 6.2.1.2, 6.2.1.3 | AP012330_1_1550 or AP012330_1_813 or AP012330_1_875 or AP012330_1_995 | -
fatty-acid-CoA ligase (octadecenoate transport via vectoral Co-A coupling) | ATP [cytosol] + CoA [cytosol] + H+ [extracellular space] + octadecenoate [extracellular space] => PPi [cytosol] + H+ [cytosol] + AMP [cytosol] + Octadecenoyl-CoA [cytosol] | several | 6.2.1.2, 6.2.1.3 | AP012330_1_1550 or AP012330_1_813 or AP012330_1_875 or AP012330_1_995 | -
fatty-acid-CoA ligase (hexanoate transport via vectoral Co-A coupling) | ATP [cytosol] + CoA [cytosol] + H+ [extracellular space] + Hexanoate [extracellular space] => PPi [cytosol] + 2 H+ [cytosol] + AMP [cytosol] + Hexanoyl-CoA [cytosol] | several | 6.2.1.2, 6.2.1.3 | AP012330_1_1550 or AP012330_1_813 or AP012330_1_875 or AP012330_1_995 | -
fatty-acid-CoA ligase (octanoate transport via vectoral Co-A coupling) | ATP [cytosol] + CoA [cytosol] + H+ [extracellular space] + octanoate [extracellular space] => PPi [cytosol] + 2 H+ [cytosol] + AMP [cytosol] + Octanoyl-CoA [cytosol] | several | 6.2.1.2, 6.2.1.3 | AP012330_1_1550 or AP012330_1_813 or AP012330_1_875 or AP012330_1_995 | -
octanoyl-CoA ligase | ATP + CoA + octanoate => PPi + H+ + AMP + Octanoyl-CoA | cytosol | 6.2.1.2, 6.2.1.3 | AP012330_1_1550 or AP012330_1_813 or AP012330_1_875 or AP012330_1_995 | -
fatty-acid--CoA ligase (octadecynoate) | ATP + CoA + octadecynoate => PPi + AMP + Octadecynoyl-CoA | cytosol | 6.2.1.2, 6.2.1.3 | AP012330_1_1550 or AP012330_1_813 or AP012330_1_875 or AP012330_1_995 | -
acyl-coenzyme A ligase | ATP + CoA + ocdca => PPi + H+ + AMP + strcoa | cytosol | 6.2.1.2, 6.2.1.3 | AP012330_1_1550 or AP012330_1_813 or AP012330_1_875 or AP012330_1_995 | -
acyl-coenzyme A ligase | ATP + CoA + ddca => PPi + H+ + AMP + Lauroyl-CoA | cytosol | 6.2.1.2, 6.2.1.3 | AP012330_1_1550 or AP012330_1_813 or AP012330_1_875 or AP012330_1_995 | -
fatty-acid--CoA ligase (decanoate), peroxisomal | ATP + CoA + Decanoate => PPi + H+ + AMP + Decanoyl-CoA | cytosol | 6.2.1.2, 6.2.1.3 | AP012330_1_1550 or AP012330_1_813 or AP012330_1_875 or AP012330_1_995 | -
fatty-acid--CoA ligase (Iso-C16:1) | ATP + CoA + Fatty acid (Iso-C16:1) <=> PPi + H+ + AMP + Iso-C16:1 CoA | cytosol | 6.2.1.2, 6.2.1.3 | AP012330_1_1550 or AP012330_1_813 or AP012330_1_875 or AP012330_1_995 | -
fatty-acid--CoA ligase (anteiso-C17:1) | ATP + CoA + Fatty acid (Anteiso-C17:1) <=> PPi + H+ + AMP + Anteiso-C17:1 CoA | cytosol | 6.2.1.2, 6.2.1.3 | AP012330_1_1550 or AP012330_1_813 or AP012330_1_875 or AP012330_1_995 | -
fatty-acid--CoA ligase (Iso-C17:1) | ATP + CoA + Fatty acid (Iso-C17:1) <=> PPi + H+ + AMP + Iso-C17:1 CoA | cytosol | 6.2.1.2, 6.2.1.3 | AP012330_1_1550 or AP012330_1_813 or AP012330_1_875 or AP012330_1_995 | -
fatty-acid--CoA ligase (Iso-C14:0) | ATP + CoA + fa1 => PPi + AMP + Iso-C14:0 CoA | cytosol | 6.2.1.2, 6.2.1.3 | AP012330_1_1550 or AP012330_1_813 or AP012330_1_875 or AP012330_1_995 | -
fatty-acid--CoA ligase (anteiso-C15:0) | ATP + CoA + fa4 => PPi + AMP + Anteiso-C15:0 CoA | cytosol | 6.2.1.2, 6.2.1.3 | AP012330_1_1550 or AP012330_1_813 or AP012330_1_875 or AP012330_1_995 | -
fatty-acid--CoA ligase (Iso-C15:0) | ATP + CoA + fa3 => PPi + AMP + Iso-C15:0 CoA | cytosol | 6.2.1.2, 6.2.1.3 | AP012330_1_1550 or AP012330_1_813 or AP012330_1_875 or AP012330_1_995 | -
fatty-acid--CoA ligase (Iso-C16:0) | ATP + CoA + fa6 => PPi + AMP + Iso-C16:0 CoA | cytosol | 6.2.1.2, 6.2.1.3 | AP012330_1_1550 or AP012330_1_813 or AP012330_1_875 or AP012330_1_995 | -
fatty-acid--CoA ligase (Iso-C17:0) | ATP + CoA + fa11 => PPi + AMP + Iso-C17:0 CoA | cytosol | 6.2.1.2, 6.2.1.3 | AP012330_1_1550 or AP012330_1_813 or AP012330_1_875 or AP012330_1_995 | -
acyl coa transferase (c18:1(c9)) | ATP + CoA + Oleate => PPi + H+ + AMP + cis-octadec-9-enoyl-coa | cytosol | 6.2.1.2, 6.2.1.3 | AP012330_1_1550 or AP012330_1_813 or AP012330_1_875 or AP012330_1_995 | -

Subsystem: fatty acid salvage